Pathway: Sulfur cycle - Clavibacter sepedonicus
KEGG pathway cms01320
Organism: Clavibacter sepedonicus (Prokaryotes > Bacteria > Actinomycetota > Clavibacter)
Derived from the reference map by orthology, which does not show that the pathway is active here.
Class: Pathway map

Sulfur is one of the six most common chemical elements CHNOPS that constitute living organisms. This map shows a biogeochemical cycle of sulfur compounds and how different microorganisms are responsible for chemical transformations under different environments including atmospheric, hydrospheric and lithospheric environments. Details of chemical reactions and responsible enzymes are shown in map00920 for Sulfur metabolism. Here chemical transformations are represented by KEGG modules, including sulfur reduction from elemental sulfur to hydrogen sulfide by sulfur-reducing bacteria and archaea, sulfide oxidation from hydrogen sulfide to elemental sulfur by sulfur-oxidizing phototrophs, sulfur oxidataion from thiosulfate to sulfate by sulfur-oxidizing chemotrophs, dissimilatory sulfate reduction by sulfate-reducing bacteria and archaea, and assimilatory sulfate reduction by both prokaryotes and eukaryotes excluding animals.

Reactions
Hydrogen sulfide => L-Cysteine. O-Acetyl-L-serine + Hydrogen sulfide <=> L-Cysteine + Acetate (R00897, EC 2.5.1.47). Catalysed by cysteine synthase: CMS0512.

Modules complete in this genome
Cysteine biosynthesis, serine => cysteine (M00021)
